# De Novo Triacylglycerol Biosynthesis TG(16:0/18:3(9Z,12Z,15Z)/22:0) (SMP0018098, PW018973)

Organism: Homo sapiens
Category: Metabolite Pathway / Metabolic

## Description
A triglyceride (TG, triacylglycerol, TAG, or triacylglyceride) is an ester derived from glycerol and three fatty acids. Triglycerides are the main constituents of body fat in humans and other animals, as well as vegetable fat. They are also present in the blood to enable the bidirectional transference of adipose fat and blood glucose from the liver, and are a major component of human skin oils. (Wikipedia) De novo biosynthesis of triglycerides is also known as the phosphatidic acid pathway, and it is mainly associated with the liver and adipose tissue. All membrane-localized enzymes are coloured dark green in the image. First, dihydroxyacetone phosphate (or glycerone phosphate) from glycolysis is used by the cytosolic enzyme glycerol-3-phosphate dehydrogenase [NAD(+)] to synthesize sn-glycerol 3-phosphate. Second, the mitochondrial outer membrane enzyme glycerol-3-phosphate acyltransferase esterifies an acyl-group to the sn-1 position of sn-glycerol 3-phosphate to form 1-acyl-sn-glycerol 3-phosphate (lysophosphatidic acid or LPA). The next three steps are localized to the endoplasmic reticulum membrane. The enzyme 1-acyl-sn-glycerol-3-phosphate acyltransferase converts LPA into phosphatidic acid (1,2-diacyl-sn-glycerol 3-phosphate) by esterifying an acyl-group to the sn-2 position of the glycerol backbone. Next, magnesium-dependent phosphatidate phosphatase catalyzes the conversion of phosphatidic acid into diacylglycerol. Last, the enzyme diacylglycerol O-acyltransferase synthesizes triacylglycerol from diacylglycerol and a fatty acyl-CoA.

## Reactions and transport
1. NADH + Dihydroxyacetone phosphate + Hydrogen Ion => NAD + Glycerol 3-phosphate; catalyst: Glycerol-3-phosphate dehydrogenase [NAD(+)], cytoplasmic (GPD1)
2. Palmityl-CoA + Glycerol 3-phosphate => Coenzyme A + LPA(16:0/0:0); catalyst: Glycerol-3-phosphate acyltransferase 1, mitochondrial (GPAM)
3. alpha-Linolenoyl-CoA + LPA(16:0/0:0) => Coenzyme A + PA(16:0/18:3(9Z,12Z,15Z)); catalyst: 1-acyl-sn-glycerol-3-phosphate acyltransferase alpha (AGPAT1)
4. Water + PA(16:0/18:3(9Z,12Z,15Z)) => DG(16:0/18:3(9Z,12Z,15Z)/0:0) + Phosphate; catalyst: Phosphatidate phosphatase LPIN1 (LPIN1)
5. DG(16:0/18:3(9Z,12Z,15Z)/0:0) + Docosanoyl-CoA => Coenzyme A + TG(16:0/18:3(9Z,12Z,15Z)/22:0); catalyst: Diacylglycerol O-acyltransferase 1 (DGAT1)

## Linked pathways
Glycolysis via Dihydroxyacetone phosphate

## Proteins
Glycerol-3-phosphate acyltransferase 1, mitochondrial (GPAM, Q9HCL2); Glycerol-3-phosphate dehydrogenase [NAD(+)], cytoplasmic (GPD1, P21695); 1-acyl-sn-glycerol-3-phosphate acyltransferase alpha (AGPAT1, Q99943); Diacylglycerol O-acyltransferase 1 (DGAT1, O75907); Phosphatidate phosphatase LPIN1 (LPIN1, Q14693)

## Metabolites
Coenzyme A; DG(16:0/18:3(9Z,12Z,15Z)/0:0); Dihydroxyacetone phosphate; Docosanoyl-CoA; Glycerol 3-phosphate; Hydrogen Ion; LPA(16:0/0:0); NAD; NADH; PA(16:0/18:3(9Z,12Z,15Z)); Palmityl-CoA; Phosphate; TG(16:0/18:3(9Z,12Z,15Z)/22:0); Water; alpha-Linolenoyl-CoA

## References
PMID 18238778, PMID 21873652, PMID 16214399, PMID 8944226, PMID 24549054, PMID 7772607, PMID 14702039, PMID 17974005